De Novo Triacylglycerol Biosynthesis TG(22:0/22:0/22:0) (SMP0019588, PW020463)

Organism: Homo sapiens
Category: Metabolic

Summary:
A triglyceride (TG, triacylglycerol, TAG, or triacylglyceride) is an ester derived from glycerol and three fatty acids. Triglycerides are the main constituents of body fat in humans and other animals, as well as vegetable fat. They are also present in the blood to enable the bidirectional transference of adipose fat and blood glucose from the liver, and are a major component of human skin oils. (Wikipedia) De novo biosynthesis of triglycerides is also known as the phosphatidic acid pathway, and it is mainly associated with the liver and adipose tissue. All membrane-localized enzymes are coloured dark green in the image. First, dihydroxyacetone phosphate (or glycerone phosphate) from glycolysis is used by the cytosolic enzyme glycerol-3-phosphate dehydrogenase [NAD(+)] to synthesize sn-glycerol 3-phosphate. Second, the mitochondrial outer membrane enzyme glycerol-3-phosphate acyltransferase esterifies an acyl-group to the sn-1 position of sn-glycerol 3-phosphate to form 1-acyl-sn-glycerol 3-phosphate (lysophosphatidic acid or LPA). The next three steps are localized to the endoplasmic reticulum membrane. The enzyme 1-acyl-sn-glycerol-3-phosphate acyltransferase converts LPA into phosphatidic acid (1,2-diacyl-sn-glycerol 3-phosphate) by esterifying an acyl-group to the sn-2 position of the glycerol backbone. Next, magnesium-dependent phosphatidate phosphatase catalyzes the conversion of phosphatidic acid into diacylglycerol. Last, the enzyme diacylglycerol O-acyltransferase synthesizes triacylglycerol from diacylglycerol and a fatty acyl-CoA.

Reactions and transport:
1. NADH + Dihydroxyacetone phosphate + Hydrogen Ion => NAD + Glycerol 3-phosphate; catalysed by Glycerol-3-phosphate dehydrogenase [NAD(+)], cytoplasmic (GPD1)
2. Docosanoyl-CoA + Glycerol 3-phosphate => Coenzyme A + LPA(22:0/0:0); catalysed by Glycerol-3-phosphate acyltransferase 1, mitochondrial (GPAM)
3. Docosanoyl-CoA + LPA(22:0/0:0) => Coenzyme A + PA(22:0/22:0); catalysed by 1-acyl-sn-glycerol-3-phosphate acyltransferase alpha (AGPAT1)
4. PA(22:0/22:0) + Water => DG(22:0/22:0/0:0) + Phosphate; catalysed by Phosphatidate phosphatase LPIN1 (LPIN1)
5. DG(22:0/22:0/0:0) + Docosanoyl-CoA => Coenzyme A + TG(22:0/22:0/22:0); catalysed by Diacylglycerol O-acyltransferase 1 (DGAT1)

Linked pathways:
Glycolysis via Dihydroxyacetone phosphate

Proteins:
Glycerol-3-phosphate acyltransferase 1, mitochondrial (GPAM, Q9HCL2); Glycerol-3-phosphate dehydrogenase [NAD(+)], cytoplasmic (GPD1, P21695); 1-acyl-sn-glycerol-3-phosphate acyltransferase alpha (AGPAT1, Q99943); Diacylglycerol O-acyltransferase 1 (DGAT1, O75907); Phosphatidate phosphatase LPIN1 (LPIN1, Q14693)

Metabolites:
Coenzyme A; DG(22:0/22:0/0:0); Dihydroxyacetone phosphate; Docosanoyl-CoA; Glycerol 3-phosphate; Hydrogen Ion; LPA(22:0/0:0); NAD; NADH; PA(22:0/22:0); Phosphate; TG(22:0/22:0/22:0); Water

References:
PMID 18238778, PMID 21873652, PMID 16214399, PMID 8944226, PMID 24549054, PMID 7772607, PMID 14702039, PMID 17974005